Folate biosynthesis in Bifidobacterium bifidum (strain PRL2010)
Subsystem of Path2Models BMID000000141047, a genome-scale metabolic model of Bifidobacterium bifidum (strain PRL2010). It holds 23 reactions and 14 genes.
The model assigns no subsystems; reactions are grouped by the KEGG pathway of their KEGG reaction, so a group may be only a fragment of its pathway. Arrows are two-way because the pipeline did not curate directions.

1. dihydrofolate:NAD+ oxidoreductase, EC 1.5.1.3
   H(+) + NADH(2-) + folate <=> dihydrofolate(2-) + NAD(+)  (intracellular)
   Genes: BBPR_1476

2. 5,6,7,8-tetrahydrofolate:NAD+ oxidoreductase, EC 1.5.1.3
   H(+) + NADH(2-) + dihydrofolate(2-) <=> (6S)-5,6,7,8-tetrahydrofolate + NAD(+)  (intracellular)
   Genes: BBPR_1476

3. 5,6,7,8-tetrahydrofolate:NAD+ oxidoreductase, EC 1.5.1.3
   2 H(+) + 2 NADH(2-) + folate <=> (6S)-5,6,7,8-tetrahydrofolate + 2 NAD(+)  (intracellular)
   Genes: BBPR_1476

4. 5,6,7,8-tetrahydrofolate:NADP+ oxidoreductase, EC 1.5.1.3
   H(+) + dihydrofolate(2-) + NADPH <=> NADP(+) + (6S)-5,6,7,8-tetrahydrofolate  (intracellular)
   Genes: BBPR_1476 or MetaCyc_GHBC_1423_MONOMER

5. dihydrofolate:NADP+ oxidoreductase, EC 1.5.1.3
   H(+) + NADPH + folate <=> dihydrofolate(2-) + NADP(+)  (intracellular)
   Genes: BBPR_1476

6. 7,8-dihydropteroate:L-glutamate ligase (ADP-forming), EC 6.3.2.12, 6.3.2.17
   H(+) + dihydrofolate(2-) + ADP + phosphate <=> ATP + L-glutamate + 7,8-dihydropteroate  (intracellular)
   Genes: BBPR_0575 or MetaCyc_GHBC_553_MONOMER

7. 2-amino-4-hydroxy-6-hydroxymethyl-7,8-dihydropteridine-diphosphate:4-aminobenzoate 2-amino-4-hydroxydihydropteridine-6-methenyltransferase, EC 2.5.1.15
   2-Amino-4-hydroxy-6-hydroxymethyl-7,8-dihydropteridine diphosphate + 4-aminobenzoate <=> diphosphate(3-) + 7,8-dihydropteroate  (intracellular)
   Genes: BBPR_1443 or MetaCyc_GHBC_1389_MONOMER

8. 2-amino-4-hydroxy-6-hydroxymethyl-7,8-dihydropteridine:4-aminobenzoate 2-amino-4-hydroxydihydropteridine-6-methenyltransferase, EC 2.5.1.15
   H2O + 7,8-dihydropteroate <=> 4-aminobenzoate + 2-amino-6-(hydroxymethyl)-7,8-dihydropteridin-4-ol  (intracellular)
   Genes: BBPR_1443

9. ATP:2-amino-4-hydroxy-6-hydroxymethyl-7,8-dihydropteridine 6'-pyrophosphotransferase, EC 2.7.6.3
   H(+) + 2-Amino-4-hydroxy-6-hydroxymethyl-7,8-dihydropteridine diphosphate + AMP <=> ATP + 2-amino-6-(hydroxymethyl)-7,8-dihydropteridin-4-ol  (intracellular)
   Genes: BBPR_1442 or MetaCyc_GHBC_1388_MONOMER

10. 2-amino-4-hydroxy-6-(D-erythro-1,2,3-trihydroxypropyl)-7,8-dihydropteridine glycolaldehyde-lyase, EC 4.1.2.25
   7,8-dihydroneopterin <=> glycolaldehyde + 2-amino-6-(hydroxymethyl)-7,8-dihydropteridin-4-ol  (intracellular)
   Genes: BBPR_1442 or MetaCyc_GHBC_1388_MONOMER

11. 4-amino-4-deoxychorismate pyruvate-lyase, EC 4.1.3.38
   H(+) + pyruvate + 4-aminobenzoate <=> 4-amino-4-deoxychorismate(1-)  (intracellular)
   Genes: MetaCyc_GHBC_681_MONOMER

12. chorismate:L-glutamine aminotransferase, EC 2.6.1.85
   chorismate(2-) + L-glutamine zwitterion <=> 4-amino-4-deoxychorismate(1-) + L-glutamate  (intracellular)
   Genes: BBPR_0100 or BBPR_0709 or MetaCyc_GHBC_680_MONOMER

13. Tetrahydrofolyl-[Glu](n):L-glutamate gamma-ligase (ADP-forming), EC 6.3.2.17
   Tetrahydrofolyl-[Glu](n) + ATP + L-glutamate <=> Tetrahydrofolyl-[Glu](n) + ADP + phosphate  (intracellular)
   Genes: BBPR_0575

14. Tetrahydrofolate:L-glutamate gamma-ligase (ADP-forming), EC 6.3.2.17
   ATP + (6S)-5,6,7,8-tetrahydrofolate + L-glutamate <=> a tetrahydrofolate-glutamate + ADP + phosphate  (intracellular)
   Genes: BBPR_0575

15. R04638, EC 3.6.1.-, 3.6.1.n4
   H2O + 7,8-dihydroneopterin 3'-triphosphate(4-) <=> H(+) + diphosphate(3-) + 7,8-dihydroneopterin 3'-phosphate(2-)  (intracellular)

16. R04621, EC 3.6.1.-
   phosphate + 7,8-dihydroneopterin <=> 7,8-dihydroneopterin 3'-phosphate(2-) + H2O  (intracellular)

17. 5,6,7,8-tetrahydrofolate:NADP+ oxidoreductase, EC 1.5.1.3
   2 H(+) + 2 NADPH + folate <=> 2 NADP(+) + (6S)-5,6,7,8-tetrahydrofolate  (intracellular)
   Genes: BBPR_1476

18. 7-aminomethyl-7-carbaguanine:NADP+ oxidoreductase, EC 1.7.1.13
   3 H(+) + 7-cyano-7-deazaguanine + 2 NADPH <=> 7-ammoniomethyl-7-deazaguanine + 2 NADP(+)  (intracellular)

19. 2-Amino-4-hydroxy-6-(erythro-1,2,3-trihydroxypropyl) dihydropteridine triphosphate hydrolase, EC 3.5.4.16
   H(+) + H2O + 7,8-dihydroneopterin 3'-triphosphate(4-) <=> 2,5-Diamino-6-(5'-triphosphoryl-3',4'-trihydroxy-2'-oxopentyl)- amino-4-oxopyrimidine  (intracellular)
   Genes: BBPR_1444

20. 2,5-Diaminopyrimidine nucleoside triphosphate mutase, EC 3.5.4.16
   H(+) + triaminopyrimidine triphosphate <=> 2,5-Diamino-6-(5'-triphosphoryl-3',4'-trihydroxy-2'-oxopentyl)- amino-4-oxopyrimidine  (intracellular)
   Genes: BBPR_1444

21. GTP 8,9-hydrolase, EC 3.5.4.16
   H(+) + H2O + GTP <=> Formamidopyrimidine nucleoside triphosphate  (intracellular)
   Genes: BBPR_1444

22. formamidopyrimidine nucleoside triphosphate amidohydrolase, EC 3.5.4.16
   H2O + Formamidopyrimidine nucleoside triphosphate <=> 2 H(+) + formate + triaminopyrimidine triphosphate  (intracellular)
   Genes: BBPR_1444

23. 2-Amino-4-hydroxy-6-(erythro-1,2,3-trihydroxypropyl) dihydropteridine triphosphate phosphohydrolase (alkaline optimum), EC 3.1.3.1
   3 H2O + 7,8-dihydroneopterin 3'-triphosphate(4-) <=> 2 H(+) + 3 phosphate + 7,8-dihydroneopterin  (intracellular)
   Genes: BBPR_1800

Genes: BBPR_1476, MetaCyc_GHBC_1423_MONOMER, BBPR_0100, BBPR_0709, MetaCyc_GHBC_680_MONOMER, BBPR_0575, MetaCyc_GHBC_553_MONOMER, BBPR_1443, MetaCyc_GHBC_1389_MONOMER, BBPR_1442, MetaCyc_GHBC_1388_MONOMER, BBPR_1444, BBPR_1800, MetaCyc_GHBC_681_MONOMER